Pathway: Biosynthesis of amino acids - Salmonella enterica subsp. enterica serovar Enteritidis OLF-SE1-1019-1
KEGG pathway senl01230
Organism: Salmonella enterica subsp. enterica serovar Enteritidis OLF-SE1-1019-1 (Prokaryotes > Bacteria > Enterobacteria > Salmonella)
Projected from a reference pathway through KEGG orthologs, so not all of it need apply to this organism.
Class: Pathway map

This map presents a modular architecture of the biosynthesis pathways of twenty amino acids, which may be viewed as consisting of the core part and its extensions. The core part is the KEGG module for conversion of three-carbon compounds from glyceraldehyde-3P to pyruvate, together with the pathways around serine and glycine. This KEGG module is the most conserved one in the KEGG MODULE database and is found in almost all the completely sequenced genomes. The extensions are the pathways containing the reaction modules RM001, RM033, RM032, and RM002 for biosynthesis of branched-chain amino acids (left) and basic amino acids (bottom), and the pathways for biosynthesis of histidine and aromatic amino acids (top right). It is interesting to note that the so-called essential amino acids that cannot be synthesized in human and other organisms generally appear in these extensions. Furthermore, the bottom extension of basic amino acids appears to be most divergent containing multiple pathways for lysine biosynthesis and multiple gene sets for arginine biosynthesis.

Valine/isoleucine biosynthesis, pyruvate => valine / 2-oxobutanoate => isoleucine (module M00019, complete in this genome):
(1) Pyruvate => (S)-2-Acetolactate. (S)-2-Acetolactate + CO2 <=> 2 Pyruvate (R00226, EC 2.2.1.6). Catalysed by acetolactate synthase I/II/III large subunit: IY59_00605, IY59_19075, IY59_19605; acetolactate synthase I/III small subunit: ilvH (IY59_00610), IY59_19070; acetolactate synthase II small subunit: ilvM (IY59_19610).
(2) (S)-2-Acetolactate <=> 3-Hydroxy-3-methyl-2-oxobutanoic acid (R05071, EC 1.1.1.86). Catalysed by ketol-acid reductoisomerase: IY59_19645.
(3) 3-Hydroxy-3-methyl-2-oxobutanoic acid => (R)-2,3-Dihydroxy-3-methylbutanoate. (R)-2,3-Dihydroxy-3-methylbutanoate + NADP+ <=> 3-Hydroxy-3-methyl-2-oxobutanoic acid + NADPH + H+ (R04440, EC 1.1.1.86). Catalysed by ketol-acid reductoisomerase: IY59_19645.
* Alternative to steps 2-3: (S)-2-Acetolactate => (R)-2,3-Dihydroxy-3-methylbutanoate. (R)-2,3-Dihydroxy-3-methylbutanoate + NADP+ <=> (S)-2-Acetolactate + NADPH + H+ (R04439, EC 1.1.1.86). Catalysed by ketol-acid reductoisomerase: IY59_19645.
(4) (R)-2,3-Dihydroxy-3-methylbutanoate => 3-Methyl-2-oxobutanoic acid. (R)-2,3-Dihydroxy-3-methylbutanoate <=> 3-Methyl-2-oxobutanoic acid + H2O (R04441, EC 4.2.1.9). Catalysed by dihydroxy-acid dehydratase: IY59_17745, IY59_19620.
(5) 3-Methyl-2-oxobutanoic acid <=> L-Valine. L-Valine + 2-Oxoglutarate <=> 3-Methyl-2-oxobutanoic acid + L-Glutamate (R01214, EC 2.6.1.42). Catalysed by branched-chain amino acid aminotransferase: IY59_19615.
(6) New starting compound: 2-Oxobutanoate => (S)-2-Aceto-2-hydroxybutanoate. Pyruvate + 2-Oxobutanoate <=> (S)-2-Aceto-2-hydroxybutanoate + CO2 (R08648, EC 2.2.1.6). Catalysed by acetolactate synthase I/II/III large subunit: IY59_00605, IY59_19075, IY59_19605; acetolactate synthase I/III small subunit: ilvH, IY59_19070; acetolactate synthase II small subunit: ilvM.
(7) (S)-2-Aceto-2-hydroxybutanoate <=> (R)-3-Hydroxy-3-methyl-2-oxopentanoate (R05069, EC 1.1.1.86). Catalysed by ketol-acid reductoisomerase: IY59_19645.
(8) (R)-3-Hydroxy-3-methyl-2-oxopentanoate => (R)-2,3-Dihydroxy-3-methylpentanoate. (R)-2,3-Dihydroxy-3-methylpentanoate + NADP+ <=> (R)-3-Hydroxy-3-methyl-2-oxopentanoate + NADPH + H+ (R05068, EC 1.1.1.86). Catalysed by ketol-acid reductoisomerase: IY59_19645.
(9) (R)-2,3-Dihydroxy-3-methylpentanoate => (S)-3-Methyl-2-oxopentanoic acid. (R)-2,3-Dihydroxy-3-methylpentanoate <=> (S)-3-Methyl-2-oxopentanoic acid + H2O (R05070, EC 4.2.1.9). Catalysed by dihydroxy-acid dehydratase: IY59_17745, IY59_19620.
(10) (S)-3-Methyl-2-oxopentanoic acid <=> L-Isoleucine. L-Isoleucine + 2-Oxoglutarate <=> (S)-3-Methyl-2-oxopentanoic acid + L-Glutamate (R02199, EC 2.6.1.42). Catalysed by branched-chain amino acid aminotransferase: IY59_19615.

Lysine biosynthesis, succinyl-DAP pathway, aspartate => lysine (module M00016, complete in this genome):
(1) L-Aspartate => 4-Phospho-L-aspartate. ATP + L-Aspartate <=> ADP + 4-Phospho-L-aspartate (R00480, EC 2.7.2.4). Catalysed by aspartate kinase: IY59_21140; bifunctional aspartokinase / homoserine dehydrogenase 1: thrA (IY59_00010); bifunctional aspartokinase / homoserine dehydrogenase 2: metL (IY59_20605).
(2) 4-Phospho-L-aspartate => L-Aspartate 4-semialdehyde. L-Aspartate 4-semialdehyde + Orthophosphate + NADP+ <=> 4-Phospho-L-aspartate + NADPH + H+ (R02291, EC 1.2.1.11). Catalysed by aspartate-semialdehyde dehydrogenase: IY59_17785.
(3) L-Aspartate 4-semialdehyde => (2S,4S)-4-Hydroxy-2,3,4,5-tetrahydrodipicolinate. L-Aspartate 4-semialdehyde + Pyruvate <=> (2S,4S)-4-Hydroxy-2,3,4,5-tetrahydrodipicolinate + H2O (R10147, EC 4.3.3.7). Catalysed by 4-hydroxy-tetrahydrodipicolinate synthase: IY59_12860.
(4) (2S,4S)-4-Hydroxy-2,3,4,5-tetrahydrodipicolinate => 2,3,4,5-Tetrahydrodipicolinate. 2,3,4,5-Tetrahydrodipicolinate + NAD+ + H2O <=> (2S,4S)-4-Hydroxy-2,3,4,5-tetrahydrodipicolinate + NADH + H+ (R04198, EC 1.17.1.8). Catalysed by 4-hydroxy-tetrahydrodipicolinate reductase: IY59_00335. Alternatively: 2,3,4,5-Tetrahydrodipicolinate + NADP+ + H2O <=> (2S,4S)-4-Hydroxy-2,3,4,5-tetrahydrodipicolinate + NADPH + H+ (R04199, EC 1.17.1.8). Catalysed by 4-hydroxy-tetrahydrodipicolinate reductase: IY59_00335.
(5) 2,3,4,5-Tetrahydrodipicolinate => N-Succinyl-2-L-amino-6-oxoheptanedioate. Succinyl-CoA + 2,3,4,5-Tetrahydrodipicolinate + H2O <=> CoA + N-Succinyl-2-L-amino-6-oxoheptanedioate (R04365, EC 2.3.1.117). Catalysed by 2,3,4,5-tetrahydropyridine-2,6-dicarboxylate N-succinyltransferase: dapD (IY59_01115).
(6) N-Succinyl-2-L-amino-6-oxoheptanedioate => N-Succinyl-LL-2,6-diaminoheptanedioate. N-Succinyl-LL-2,6-diaminoheptanedioate + 2-Oxoglutarate <=> N-Succinyl-2-L-amino-6-oxoheptanedioate + L-Glutamate (R04475, EC 2.6.1.17). Catalysed by acetylornithine/N-succinyldiaminopimelate aminotransferase: argD (IY59_17440).
(7) N-Succinyl-LL-2,6-diaminoheptanedioate => LL-2,6-Diaminoheptanedioate. N-Succinyl-LL-2,6-diaminoheptanedioate + H2O <=> Succinate + LL-2,6-Diaminoheptanedioate (R02734, EC 3.5.1.18). Catalysed by succinyl-diaminopimelate desuccinylase: IY59_12830.
(8) LL-2,6-Diaminoheptanedioate <=> meso-2,6-Diaminoheptanedioate (R02735, EC 5.1.1.7). Catalysed by diaminopimelate epimerase: dapF (IY59_19815).
(9) meso-2,6-Diaminoheptanedioate => L-Lysine. meso-2,6-Diaminoheptanedioate <=> L-Lysine + CO2 (R00451, EC 4.1.1.20). Catalysed by diaminopimelate decarboxylase: IY59_15115.

Methionine biosynthesis, aspartate => homoserine => methionine (module M00017, complete in this genome):
(1) L-Aspartate => 4-Phospho-L-aspartate. Reaction R00480 (IY59_21140, thrA, metL), as in step 1 of module M00016.
(2) 4-Phospho-L-aspartate => L-Aspartate 4-semialdehyde. Reaction R02291 (IY59_17785), as in step 2 of module M00016.
(3) L-Aspartate 4-semialdehyde => L-Homoserine. L-Homoserine + NAD+ <=> L-Aspartate 4-semialdehyde + NADH + H+ (R01773, EC 1.1.1.3). Catalysed by bifunctional aspartokinase / homoserine dehydrogenase 1: thrA; bifunctional aspartokinase / homoserine dehydrogenase 2: metL. Alternatively: L-Homoserine + NADP+ <=> L-Aspartate 4-semialdehyde + NADPH + H+ (R01775, EC 1.1.1.3). Catalysed by bifunctional aspartokinase / homoserine dehydrogenase 1: thrA; bifunctional aspartokinase / homoserine dehydrogenase 2: metL.
(4) L-Homoserine => O-Succinyl-L-homoserine. Succinyl-CoA + L-Homoserine <=> CoA + O-Succinyl-L-homoserine (R01777, EC 2.3.1.46). Catalysed by homoserine O-succinyltransferase/O-acetyltransferase: IY59_21035.
(5) O-Succinyl-L-homoserine => L-Cystathionine. O-Succinyl-L-homoserine + L-Cysteine <=> L-Cystathionine + Succinate (R03260, EC 2.5.1.48). Catalysed by cystathionine gamma-synthase: IY59_20600.
(6) From the product of step 3: L-Homoserine => O-Phospho-L-homoserine. ATP + L-Homoserine <=> ADP + O-Phospho-L-homoserine (R01771, EC 2.7.1.39). Catalysed by homoserine kinase: IY59_00015.
(7) O-Phospho-L-homoserine => L-Cystathionine. Reaction R13363. No gene is listed for this step.
(8) L-Cystathionine => L-Homocysteine. L-Cystathionine + H2O <=> L-Homocysteine + Ammonia + Pyruvate (R01286, EC 4.4.1.13). Catalysed by cysteine-S-conjugate beta-lyase: IY59_15880; cysteine-S-conjugate beta-lyase: IY59_07930.
(9) L-Homocysteine => L-Methionine. 5-Methyltetrahydrofolate + L-Homocysteine <=> Tetrahydrofolate + L-Methionine (R00946, EC 2.1.1.13). Catalysed by 5-methyltetrahydrofolate--homocysteine methyltransferase: metH (IY59_21065). Alternatively: 5-Methyltetrahydropteroyltri-L-glutamate + L-Homocysteine <=> Tetrahydropteroyltri-L-glutamate + L-Methionine (R04405, EC 2.1.1.14). Catalysed by 5-methyltetrahydropteroyltriglutamate--homocysteine methyltransferase: IY59_19905.

Histidine biosynthesis, PRPP => histidine (module M00026, complete in this genome):
(1) 5-Phospho-alpha-D-ribose 1-diphosphate => 1-(5-Phospho-D-ribosyl)-ATP. 1-(5-Phospho-D-ribosyl)-ATP + Diphosphate <=> ATP + 5-Phospho-alpha-D-ribose 1-diphosphate (R01071, EC 2.4.2.17). Catalysed by ATP phosphoribosyltransferase: hisG (IY59_10740).
(2) 1-(5-Phospho-D-ribosyl)-ATP => Phosphoribosyl-AMP. 1-(5-Phospho-D-ribosyl)-ATP + H2O <=> Phosphoribosyl-AMP + Diphosphate (R04035, EC 3.6.1.31). Catalysed by phosphoribosyl-AMP cyclohydrolase / phosphoribosyl-ATP pyrophosphohydrolase: IY59_10775.
(3) Phosphoribosyl-AMP => 5-(5-Phospho-D-ribosylaminoformimino)-1-(5-phosphoribosyl)-imidazole-4-carboxamide. Phosphoribosyl-AMP + H2O <=> 5-(5-Phospho-D-ribosylaminoformimino)-1-(5-phosphoribosyl)-imidazole-4-carboxamide (R04037, EC 3.5.4.19). Catalysed by phosphoribosyl-AMP cyclohydrolase / phosphoribosyl-ATP pyrophosphohydrolase: IY59_10775.
(4) 5-(5-Phospho-D-ribosylaminoformimino)-1-(5-phosphoribosyl)-imidazole-4-carboxamide <=> N-(5'-Phospho-D-1'-ribulosylformimino)-5-amino-1-(5''-phospho-D-ribosyl)-4-imidazolecarboxamide (R04640, EC 5.3.1.16). Catalysed by phosphoribosylformimino-5-aminoimidazole carboxamide ribotide isomerase: IY59_10765.
(5) N-(5'-Phospho-D-1'-ribulosylformimino)-5-amino-1-(5''-phospho-D-ribosyl)-4-imidazolecarboxamide => D-erythro-1-(Imidazol-4-yl)glycerol 3-phosphate. N-(5'-Phospho-D-1'-ribulosylformimino)-5-amino-1-(5''-phospho-D-ribosyl)-4-imidazolecarboxamide + L-Glutamine <=> D-erythro-1-(Imidazol-4-yl)glycerol 3-phosphate + 1-(5'-Phosphoribosyl)-5-amino-4-imidazolecarboxamide + L-Glutamate (R04558, EC 4.3.2.10). Catalysed by imidazole glycerol-phosphate synthase subunit HisF: IY59_10770; imidazole glycerol-phosphate synthase subunit HisH: hisH (IY59_10760).
(6) D-erythro-1-(Imidazol-4-yl)glycerol 3-phosphate => 3-(Imidazol-4-yl)-2-oxopropyl phosphate. D-erythro-1-(Imidazol-4-yl)glycerol 3-phosphate <=> 3-(Imidazol-4-yl)-2-oxopropyl phosphate + H2O (R03457, EC 4.2.1.19). Catalysed by imidazoleglycerol-phosphate dehydratase / histidinol-phosphatase: IY59_10755.
(7) 3-(Imidazol-4-yl)-2-oxopropyl phosphate => L-Histidinol phosphate. L-Histidinol phosphate + 2-Oxoglutarate <=> 3-(Imidazol-4-yl)-2-oxopropyl phosphate + L-Glutamate (R03243, EC 2.6.1.9). Catalysed by histidinol-phosphate aminotransferase: IY59_10750.
(8) L-Histidinol phosphate => L-Histidinol. L-Histidinol phosphate + H2O <=> L-Histidinol + Orthophosphate (R03013, EC 3.1.3.15). Catalysed by imidazoleglycerol-phosphate dehydratase / histidinol-phosphatase: IY59_10755.
(9) L-Histidinol => L-Histidinal. L-Histidinol + NAD+ <=> L-Histidinal + NADH + H+ (R03012, EC 1.1.1.23). Catalysed by histidinol dehydrogenase: hisD (IY59_10745).
(10) L-Histidinal => L-Histidine. L-Histidinal + H2O + NAD+ <=> L-Histidine + NADH + H+ (R01163, EC 1.1.1.23). Catalysed by histidinol dehydrogenase: hisD.

Shikimate pathway, phosphoenolpyruvate + erythrose-4P => chorismate (module M00022, complete in this genome):
(1) Phosphoenolpyruvate + D-Erythrose 4-phosphate => 2-Dehydro-3-deoxy-D-arabino-heptonate 7-phosphate. Phosphoenolpyruvate + D-Erythrose 4-phosphate + H2O <=> 2-Dehydro-3-deoxy-D-arabino-heptonate 7-phosphate + Orthophosphate (R01826, EC 2.5.1.54). Catalysed by 3-deoxy-7-phosphoheptulonate synthase: IY59_03725, IY59_08985, IY59_13500.
(2) 2-Dehydro-3-deoxy-D-arabino-heptonate 7-phosphate => 3-Dehydroquinate. 2-Dehydro-3-deoxy-D-arabino-heptonate 7-phosphate <=> 3-Dehydroquinate + Orthophosphate (R03083, EC 4.2.3.4). Catalysed by 3-dehydroquinate synthase: aroB (IY59_17525).
(3) 3-Dehydroquinate => 3-Dehydroshikimate. 3-Dehydroquinate <=> 3-Dehydroshikimate + H2O (R03084, EC 4.2.1.10). Catalysed by 3-dehydroquinate dehydratase I: IY59_08925.
(4) 3-Dehydroshikimate => Shikimate. Shikimate + NADP+ <=> 3-Dehydroshikimate + NADPH + H+ (R02413, EC 1.1.1.25). Catalysed by shikimate dehydrogenase: IY59_17105.
(5) Shikimate => Shikimate 3-phosphate. ATP + Shikimate <=> ADP + Shikimate 3-phosphate (R02412, EC 2.7.1.71). Catalysed by shikimate kinase: IY59_01935, aroK (IY59_17530).
(6) Shikimate 3-phosphate => 5-O-(1-Carboxyvinyl)-3-phosphoshikimate. Phosphoenolpyruvate + Shikimate 3-phosphate <=> Orthophosphate + 5-O-(1-Carboxyvinyl)-3-phosphoshikimate (R03460, EC 2.5.1.19). Catalysed by 3-phosphoshikimate 1-carboxyvinyltransferase: IY59_04650.
(7) 5-O-(1-Carboxyvinyl)-3-phosphoshikimate => Chorismate. 5-O-(1-Carboxyvinyl)-3-phosphoshikimate <=> Chorismate + Orthophosphate (R01714, EC 4.2.3.5). Catalysed by chorismate synthase: IY59_12305.

Tryptophan biosynthesis, chorismate => tryptophan (module M00023, complete in this genome):
(1) Chorismate => Anthranilate. Chorismate + Ammonia <=> Anthranilate + Pyruvate + H2O (R00985, EC 4.1.3.27). Catalysed by anthranilate synthase component I: IY59_06915; anthranilate synthase/phosphoribosyltransferase: IY59_06910. Alternatively: Chorismate + L-Glutamine <=> Anthranilate + Pyruvate + L-Glutamate (R00986, EC 4.1.3.27). Catalysed by anthranilate synthase component I: IY59_06915; anthranilate synthase/phosphoribosyltransferase: IY59_06910.
(2) Anthranilate => N-(5-Phospho-D-ribosyl)anthranilate. N-(5-Phospho-D-ribosyl)anthranilate + Diphosphate <=> Anthranilate + 5-Phospho-alpha-D-ribose 1-diphosphate (R01073, EC 2.4.2.18). Catalysed by anthranilate synthase/phosphoribosyltransferase: IY59_06910.
(3) N-(5-Phospho-D-ribosyl)anthranilate <=> 1-(2-Carboxyphenylamino)-1-deoxy-D-ribulose 5-phosphate (R03509, EC 5.3.1.24). Catalysed by indole-3-glycerol phosphate synthase / phosphoribosylanthranilate isomerase: IY59_06905.
(4) 1-(2-Carboxyphenylamino)-1-deoxy-D-ribulose 5-phosphate => Indoleglycerol phosphate. 1-(2-Carboxyphenylamino)-1-deoxy-D-ribulose 5-phosphate <=> Indoleglycerol phosphate + CO2 + H2O (R03508, EC 4.1.1.48). Catalysed by indole-3-glycerol phosphate synthase / phosphoribosylanthranilate isomerase: IY59_06905.
(5) Indoleglycerol phosphate => L-Tryptophan. L-Serine + Indoleglycerol phosphate <=> L-Tryptophan + D-Glyceraldehyde 3-phosphate + H2O (R02722, EC 4.2.1.20). Catalysed by tryptophan synthase alpha chain: IY59_06895; tryptophan synthase beta chain: IY59_06900.

Glycolysis, core module involving three-carbon compounds (module M00002, complete in this genome):
(1) Glycerone phosphate <=> D-Glyceraldehyde 3-phosphate. D-Glyceraldehyde 3-phosphate <=> Glycerone phosphate (R01015, EC 5.3.1.1). Catalysed by triosephosphate isomerase (TIM): IY59_20505.
(2) D-Glyceraldehyde 3-phosphate <=> 3-Phospho-D-glyceroyl phosphate. D-Glyceraldehyde 3-phosphate + Orthophosphate + NAD+ <=> 3-Phospho-D-glyceroyl phosphate + NADH + H+ (R01061, EC 1.2.1.12). Catalysed by glyceraldehyde 3-phosphate dehydrogenase (phosphorylating): IY59_09330.
(3) 3-Phospho-D-glyceroyl phosphate <=> 3-Phospho-D-glycerate. ATP + 3-Phospho-D-glycerate <=> ADP + 3-Phospho-D-glyceroyl phosphate (R01512, EC 2.7.2.3). Catalysed by phosphoglycerate kinase: IY59_15405.
(4) 3-Phospho-D-glycerate <=> 2-Phospho-D-glycerate. 2-Phospho-D-glycerate <=> 3-Phospho-D-glycerate (R01518, EC 5.4.2.11, 5.4.2.12). Catalysed by 2,3-bisphosphoglycerate-dependent phosphoglycerate mutase: gpmA (IY59_03785); 2,3-bisphosphoglycerate-independent phosphoglycerate mutase: IY59_18645; 2,3-bisphosphoglycerate-dependent phosphoglycerate mutase: IY59_23010.
(5) 2-Phospho-D-glycerate <=> Phosphoenolpyruvate. 2-Phospho-D-glycerate <=> Phosphoenolpyruvate + H2O (R00658, EC 4.2.1.11). Catalysed by enolase 1/2/3: eno (IY59_14780).
(6) Phosphoenolpyruvate => Pyruvate. ATP + Pyruvate <=> ADP + Phosphoenolpyruvate (R00200, EC 2.7.1.40). Catalysed by pyruvate kinase: IY59_05875, IY59_08830.

Ornithine biosynthesis, glutamate => ornithine (module M00028, complete in this genome):
(1) L-Glutamate => N-Acetyl-L-glutamate. Acetyl-CoA + L-Glutamate <=> CoA + N-Acetyl-L-glutamate (R00259, EC 2.3.1.1). Catalysed by amino-acid N-acetyltransferase: IY59_15005.
(2) N-Acetyl-L-glutamate => N-Acetyl-L-glutamate 5-phosphate. ATP + N-Acetyl-L-glutamate <=> ADP + N-Acetyl-L-glutamate 5-phosphate (R02649, EC 2.7.2.8). Catalysed by acetylglutamate kinase: IY59_20740.
(3) N-Acetyl-L-glutamate 5-phosphate => N-Acetyl-L-glutamate 5-semialdehyde. N-Acetyl-L-glutamate 5-semialdehyde + Orthophosphate + NADP+ <=> N-Acetyl-L-glutamate 5-phosphate + NADPH + H+ (R03443, EC 1.2.1.38). Catalysed by N-acetyl-gamma-glutamyl-phosphate reductase: IY59_20735.
(4) N-Acetyl-L-glutamate 5-semialdehyde => N-Acetylornithine. N-Acetylornithine + 2-Oxoglutarate <=> N-Acetyl-L-glutamate 5-semialdehyde + L-Glutamate (R02283, EC 2.6.1.11). Catalysed by acetylornithine/N-succinyldiaminopimelate aminotransferase: argD.
(5) N-Acetylornithine => L-Ornithine. N-Acetylornithine + H2O <=> Acetate + L-Ornithine (R00669, EC 3.5.1.16). Catalysed by acetylornithine deacetylase: IY59_20730.

Pentose phosphate pathway, non-oxidative phase, fructose-6P => ribose-5P (module M00007, complete in this genome):
(1) D-Fructose 6-phosphate + D-Glyceraldehyde 3-phosphate <=> D-Erythrose 4-phosphate + D-Xylulose 5-phosphate (R01067, EC 2.2.1.1). Catalysed by transketolase: IY59_12070, IY59_12075, IY59_12785, IY59_15440.
(2) D-Erythrose 4-phosphate + D-Fructose 6-phosphate <=> Sedoheptulose 7-phosphate + D-Glyceraldehyde 3-phosphate. Sedoheptulose 7-phosphate + D-Glyceraldehyde 3-phosphate <=> D-Erythrose 4-phosphate + D-Fructose 6-phosphate (R08575, EC 2.2.1.2). Catalysed by transaldolase: IY59_00035, IY59_12780.
(3) Sedoheptulose 7-phosphate + D-Glyceraldehyde 3-phosphate <=> D-Ribose 5-phosphate + D-Xylulose 5-phosphate (R01641, EC 2.2.1.1). Catalysed by transketolase: IY59_12070, IY59_12075, IY59_12785, IY59_15440.
(4) D-Xylulose 5-phosphate <=> D-Ribulose 5-phosphate. D-Ribulose 5-phosphate <=> D-Xylulose 5-phosphate (R01529, EC 5.1.3.1). Catalysed by ribulose-phosphate 3-epimerase: IY59_17510, IY59_20500.
(5) D-Ribulose 5-phosphate <=> D-Ribose 5-phosphate. D-Ribose 5-phosphate <=> D-Ribulose 5-phosphate (R01056, EC 5.3.1.6). Catalysed by ribose 5-phosphate isomerase A: IY59_15375.

Serine biosynthesis, glycerate-3P => serine (module M00020, complete in this genome):
(1) 3-Phospho-D-glycerate <=> 3-Phosphonooxypyruvate. 3-Phospho-D-glycerate + NAD+ <=> 3-Phosphonooxypyruvate + NADH + H+ (R01513, EC 1.1.1.95). Catalysed by D-3-phosphoglycerate dehydrogenase / 2-oxoglutarate reductase: IY59_15370.
(2) 3-Phosphonooxypyruvate <=> O-Phospho-L-serine. O-Phospho-L-serine + 2-Oxoglutarate <=> 3-Phosphonooxypyruvate + L-Glutamate (R04173, EC 2.6.1.52). Catalysed by phosphoserine aminotransferase: IY59_04645.
(3) O-Phospho-L-serine => L-Serine. O-Phospho-L-serine + H2O <=> L-Serine + Orthophosphate (R00582, EC 3.1.3.3). Catalysed by phosphoserine phosphatase: serB (IY59_22975).

Phenylalanine biosynthesis, chorismate => phenylpyruvate => phenylalanine (module M00024, complete in this genome):
(1) Chorismate <=> Prephenate (R01715, EC 5.4.99.5). Catalysed by chorismate mutase: IY59_09450; chorismate mutase / prephenate dehydratase: pheA (IY59_13485); chorismate mutase / prephenate dehydrogenase: tyrA (IY59_13495).
(2) Prephenate => Phenylpyruvate. Prephenate <=> Phenylpyruvate + H2O + CO2 (R01373, EC 4.2.1.51). Catalysed by chorismate mutase / prephenate dehydratase: pheA.
(3) Phenylpyruvate => L-Phenylalanine. L-Phenylalanine + 2-Oxoglutarate <=> Phenylpyruvate + L-Glutamate (R00694, EC 2.6.1.1, 2.6.1.57, 2.6.1.9). Catalysed by aspartate aminotransferase: IY59_04750; histidinol-phosphate aminotransferase: IY59_10750; aromatic-amino-acid transaminase: IY59_21280.

Tyrosine biosynthesis, chorismate => HPP => tyrosine (module M00025, complete in this genome):
(1) Chorismate => Prephenate. Reaction R01715 (IY59_09450, pheA, tyrA), as in step 1 of module M00024.
(2) Prephenate => 3-(4-Hydroxyphenyl)pyruvate. Prephenate + NAD+ <=> 3-(4-Hydroxyphenyl)pyruvate + CO2 + NADH + H+ (R01728, EC 1.3.1.12). Catalysed by chorismate mutase / prephenate dehydrogenase: tyrA.
(3) 3-(4-Hydroxyphenyl)pyruvate => L-Tyrosine. L-Tyrosine + 2-Oxoglutarate <=> 3-(4-Hydroxyphenyl)pyruvate + L-Glutamate (R00734, EC 2.6.1.1, 2.6.1.57, 2.6.1.9). Catalysed by aspartate aminotransferase: IY59_04750; histidinol-phosphate aminotransferase: IY59_10750; aromatic-amino-acid transaminase: IY59_21280.

Citrate cycle, first carbon oxidation, oxaloacetate => 2-oxoglutarate (module M00010, complete in this genome):
(1) Oxaloacetate + Acetyl-CoA => Citrate. Citrate + CoA <=> Acetyl-CoA + H2O + Oxaloacetate (R00351, EC 2.3.3.1, 2.3.3.5). Catalysed by citrate synthase: gltA (IY59_03560); 2-methylcitrate synthase: IY59_01830.
(2) Citrate => Isocitrate. Citrate <=> cis-Aconitate + H2O (R01325, EC 4.2.1.3). Catalysed by aconitate hydratase: IY59_06975; aconitate hydratase 2 / 2-methylisocitrate dehydratase: IY59_00830. Then: Isocitrate <=> cis-Aconitate + H2O (R01900, EC 4.2.1.3). Catalysed by aconitate hydratase: IY59_06975; aconitate hydratase 2 / 2-methylisocitrate dehydratase: IY59_00830. Alternatively: Citrate <=> Isocitrate (R01324, EC 4.2.1.3). Catalysed by aconitate hydratase: IY59_06975; aconitate hydratase 2 / 2-methylisocitrate dehydratase: IY59_00830.
(3) Isocitrate => 2-Oxoglutarate. Isocitrate + NADP+ <=> Oxalosuccinate + NADPH + H+ (R01899, EC 1.1.1.42). Catalysed by isocitrate dehydrogenase: IY59_09640. Then: Oxalosuccinate <=> 2-Oxoglutarate + CO2 (R00268, EC 1.1.1.42). Catalysed by isocitrate dehydrogenase: IY59_09640. Alternatively: Isocitrate + NADP+ <=> 2-Oxoglutarate + CO2 + NADPH + H+ (R00267, EC 1.1.1.42). Catalysed by isocitrate dehydrogenase: IY59_09640.

Proline biosynthesis, glutamate => proline (module M00015, complete in this genome):
(1) L-Glutamate => L-Glutamyl 5-phosphate. ATP + L-Glutamate <=> ADP + L-Glutamyl 5-phosphate (R00239, EC 2.7.2.11). Catalysed by glutamate 5-kinase: IY59_01580.
(2) L-Glutamyl 5-phosphate => L-Glutamate 5-semialdehyde. L-Glutamate 5-semialdehyde + Orthophosphate + NADP+ <=> L-Glutamyl 5-phosphate + NADPH + H+ (R03313, EC 1.2.1.41). Catalysed by glutamate-5-semialdehyde dehydrogenase: IY59_01585.
(3) L-Glutamate 5-semialdehyde => (S)-1-Pyrroline-5-carboxylate. L-Glutamate 5-semialdehyde <=> (S)-1-Pyrroline-5-carboxylate + H2O (R03314). Non-enzymatic.
(4) (S)-1-Pyrroline-5-carboxylate => L-Proline. L-Proline + NADP+ <=> (S)-1-Pyrroline-5-carboxylate + NADPH + H+ (R01251, EC 1.5.1.2). Catalysed by pyrroline-5-carboxylate reductase: IY59_01925.

Arginine biosynthesis, ornithine => arginine (module M00844, complete in this genome):
(1) Carbamoyl phosphate + L-Ornithine => L-Citrulline. Carbamoyl phosphate + L-Ornithine <=> Orthophosphate + L-Citrulline (R01398, EC 2.1.3.3). Catalysed by ornithine carbamoyltransferase: IY59_22315, IY59_22335.
(2) L-Citrulline + L-Aspartate => N-(L-Arginino)succinate. ATP + L-Citrulline + L-Aspartate <=> AMP + Diphosphate + N-(L-Arginino)succinate (R01954, EC 6.3.4.5). Catalysed by argininosuccinate synthase: IY59_16510.
(3) N-(L-Arginino)succinate => L-Arginine + Fumarate. N-(L-Arginino)succinate <=> Fumarate + L-Arginine (R01086, EC 4.3.2.1). Catalysed by argininosuccinate lyase: IY59_20745.

Cysteine biosynthesis, serine => cysteine (module M00021, complete in this genome):
(1) L-Serine => O-Acetyl-L-serine. L-Serine + Acetyl-CoA <=> O-Acetyl-L-serine + CoA (R00586, EC 2.3.1.30). Catalysed by serine O-acetyltransferase: cysE (IY59_18620).
(2) O-Acetyl-L-serine + Hydrogen sulfide => L-Cysteine. O-Acetyl-L-serine + Hydrogen sulfide <=> L-Cysteine + Acetate (R00897, EC 2.5.1.47). Catalysed by cysteine synthase: IY59_02295, IY59_12565.

Isoleucine biosynthesis, pyruvate => 2-oxobutanoate (module M00535, partly present):
(1) Pyruvate => (R)-2-Methylmalate. Reaction R07399. No gene is listed for this step.
(2) (R)-2-Methylmalate => 2-Methylmaleate. (R)-2-Methylmalate <=> 2-Methylmaleate + H2O (R03896, EC 4.2.1.35). Catalysed by 3-isopropylmalate/(R)-2-methylmalate dehydratase large subunit: IY59_00580, IY59_01625; 3-isopropylmalate/(R)-2-methylmalate dehydratase small subunit: leuD (IY59_00575), IY59_01630.
(3) 2-Methylmaleate => D-erythro-3-Methylmalate. 2-Methylmaleate + H2O <=> D-erythro-3-Methylmalate (R03898, EC 4.2.1.35). Catalysed by 3-isopropylmalate/(R)-2-methylmalate dehydratase large subunit: IY59_00580, IY59_01625; 3-isopropylmalate/(R)-2-methylmalate dehydratase small subunit: leuD, IY59_01630.
(4) D-erythro-3-Methylmalate => 2-Oxobutanoate. 2-Oxobutanoate + CO2 + NADH + H+ <=> D-erythro-3-Methylmalate + NAD+ (R00994, EC 1.1.1.85). Catalysed by 3-isopropylmalate dehydrogenase: IY59_00585.

Cysteine biosynthesis, methionine => cysteine (module M00609, partly present):
(1) L-Methionine => S-Adenosyl-L-methionine. Orthophosphate + Diphosphate + S-Adenosyl-L-methionine <=> ATP + L-Methionine + H2O (R00177, EC 2.5.1.6). Catalysed by S-adenosylmethionine synthetase: IY59_15515.
(2) S-Adenosyl-L-methionine => S-Adenosyl-L-homocysteine. Reaction R10404. No gene is listed for this step.
(3) S-Adenosyl-L-homocysteine => S-Ribosyl-L-homocysteine. S-Adenosyl-L-homocysteine + H2O <=> S-Ribosyl-L-homocysteine + Adenine (R00194, EC 3.2.2.9). Catalysed by adenosylhomocysteine nucleosidase: IY59_01080.
(4) S-Ribosyl-L-homocysteine => L-Homocysteine. S-Ribosyl-L-homocysteine <=> (S)-4,5-Dihydroxypentane-2,3-dione + L-Homocysteine (R01291, EC 4.4.1.21). Catalysed by S-ribosylhomocysteine lyase: IY59_14105.
(5) L-Homocysteine => L-Cystathionine. Reaction R10305. No gene is listed for this step.
(6) L-Cystathionine => L-Cysteine. Reaction R01001. No gene is listed for this step.

Formaldehyde assimilation, ribulose monophosphate pathway (module M00345, partly present):
(1) D-Ribulose 5-phosphate + Formaldehyde <=> D-arabino-Hex-3-ulose 6-phosphate. Reaction R05338. No gene is listed for this step.
(2) D-arabino-Hex-3-ulose 6-phosphate <=> D-Fructose 6-phosphate. Reaction R05339. No gene is listed for this step.
(3) D-Fructose 6-phosphate <=> D-Fructose 1,6-bisphosphate. ATP + D-Fructose 6-phosphate <=> ADP + D-Fructose 1,6-bisphosphate (R00756, EC 2.7.1.11). Catalysed by 6-phosphofructokinase 1: IY59_20410; 6-phosphofructokinase 2: IY59_09095.
(4) D-Fructose 1,6-bisphosphate <=> D-Glyceraldehyde 3-phosphate. D-Fructose 1,6-bisphosphate <=> Glycerone phosphate + D-Glyceraldehyde 3-phosphate (R01068, EC 4.1.2.13). Catalysed by fructose-bisphosphate aldolase, class II: IY59_15400; fructose-bisphosphate aldolase, class I: IY59_11090.

Further reactions:
* N-Acetyl-L-citrulline => L-Citrulline. N-Acetyl-L-citrulline + H2O <=> Acetate + L-Citrulline (R09107, EC 3.5.1.16). Catalysed by acetylornithine deacetylase: IY59_20730.
* L-Threonine => 2-Oxobutanoate. L-Threonine <=> 2-Oxobutanoate + Ammonia (R00996, EC 4.3.1.19). Catalysed by threonine dehydratase: IY59_16310, IY59_19625.
* O-Phospho-L-homoserine => L-Threonine. O-Phospho-L-homoserine + H2O <=> L-Threonine + Orthophosphate (R01466, EC 4.2.3.1). Catalysed by threonine synthase: IY59_00020.
* Prephenate => L-Arogenate. Oxaloacetate + L-Arogenate <=> L-Aspartate + Prephenate (R01731, EC 2.6.1.57). Catalysed by aromatic-amino-acid transaminase: IY59_21280.
* L-Arogenate => L-Phenylalanine. L-Arogenate <=> L-Phenylalanine + H2O + CO2 (R00691, EC 4.2.1.51). Catalysed by chorismate mutase / prephenate dehydratase: pheA.
* D-Ribose 5-phosphate => 5-Phospho-alpha-D-ribose 1-diphosphate. ATP + D-Ribose 5-phosphate <=> AMP + 5-Phospho-alpha-D-ribose 1-diphosphate (R01049, EC 2.7.6.1). Catalysed by ribose-phosphate pyrophosphokinase: IY59_06630.
* 3-Methyl-2-oxobutanoic acid => alpha-Isopropylmalate. alpha-Isopropylmalate + CoA <=> Acetyl-CoA + 3-Methyl-2-oxobutanoic acid + H2O (R01213, EC 2.3.3.13). Catalysed by 2-isopropylmalate synthase: IY59_00590.
* alpha-Isopropylmalate => (2R,3S)-3-Isopropylmalate. (2R,3S)-3-Isopropylmalate <=> alpha-Isopropylmalate (R10170, EC 4.2.1.33). Catalysed by 3-isopropylmalate/(R)-2-methylmalate dehydratase large subunit: IY59_00580, IY59_01625; 3-isopropylmalate/(R)-2-methylmalate dehydratase small subunit: leuD, IY59_01630.
* (2R,3S)-3-Isopropylmalate => 4-Methyl-2-oxopentanoate. (2R,3S)-3-Isopropylmalate + NAD+ <=> 4-Methyl-2-oxopentanoate + CO2 + NADH + H+ (R10052, EC 1.1.1.85). Catalysed by 3-isopropylmalate dehydrogenase: IY59_00585.
* L-Aspartate <=> Oxaloacetate. L-Aspartate + 2-Oxoglutarate <=> Oxaloacetate + L-Glutamate (R00355, EC 2.6.1.1). Catalysed by aspartate aminotransferase: IY59_04750.
* L-Aspartate => L-Asparagine. ATP + L-Aspartate + Ammonia <=> AMP + Diphosphate + L-Asparagine (R00483, EC 6.3.1.1). Catalysed by aspartate--ammonia ligase: IY59_19495.
* L-Aspartate => L-Asparagine. ATP + L-Aspartate + L-Glutamine + H2O <=> AMP + Diphosphate + L-Asparagine + L-Glutamate (R00578, EC 6.3.5.4). Catalysed by asparagine synthase (glutamine-hydrolysing): asnB (IY59_03370).
* L-Glutamate => L-Glutamine. ATP + L-Glutamate + Ammonia <=> ADP + Orthophosphate + L-Glutamine (R00253, EC 6.3.1.2). Catalysed by glutamine synthetase: glnA (IY59_20115).
* L-Glutamine => L-Glutamate. 2 L-Glutamate + NADP+ <=> L-Glutamine + 2-Oxoglutarate + NADPH + H+ (R00114, EC 1.4.1.13). Catalysed by glutamate synthase (NADPH) large chain: gltB (IY59_16730); glutamate synthase (NADPH) small chain: IY59_16735.
* L-Threonine <=> Glycine. L-Threonine <=> Glycine + Acetaldehyde (R00751, EC 4.1.2.48). Catalysed by threonine aldolase: IY59_04430.
* Glycine <=> L-Serine. 5,10-Methylenetetrahydrofolate + Glycine + H2O <=> Tetrahydrofolate + L-Serine (R00945, EC 2.1.2.1). Catalysed by glycine hydroxymethyltransferase: IY59_13195, glyA (IY59_20635).
* L-Serine => Pyruvate. L-Serine <=> Pyruvate + Ammonia (R00220, EC 4.3.1.17, 4.3.1.19). Catalysed by L-serine dehydratase: IY59_06390, IY59_11370, IY59_14900, IY59_16290; threonine dehydratase: IY59_16310, IY59_19625.
* 2-Oxoglutarate <=> L-Glutamate. L-Alanine + 2-Oxoglutarate <=> Pyruvate + L-Glutamate (R00258, EC 2.6.1.2). Catalysed by alanine-synthesizing transaminase: IY59_12025.
* (S)-1-Pyrroline-5-carboxylate => L-Proline. L-Proline + NAD+ <=> (S)-1-Pyrroline-5-carboxylate + NADH + H+ (R01248, EC 1.5.1.2). Catalysed by pyrroline-5-carboxylate reductase: IY59_01925.
* O-Phospho-L-serine => L-Cysteine. O-Phospho-L-serine + Hydrogen sulfide <=> L-Cysteine + Orthophosphate (R07274, EC 2.5.1.47). Catalysed by cysteine synthase: IY59_02295, IY59_12565.
* O-Acetyl-L-serine => S-Sulfo-L-cysteine. O-Acetyl-L-serine + Thiosulfate <=> S-Sulfo-L-cysteine + Acetate (R03132, EC 2.5.1.144). Catalysed by S-sulfo-L-cysteine synthase (O-acetyl-L-serine-dependent): cysM (IY59_12625).
* L-Histidinol => L-Histidine. L-Histidinol + 2 NAD+ + H2O <=> L-Histidine + 2 NADH + 2 H+ (R01158, EC 1.1.1.23). Catalysed by histidinol dehydrogenase: hisD.
* L-Leucine <=> 4-Methyl-2-oxopentanoate. L-Leucine + 2-Oxoglutarate <=> 4-Methyl-2-oxopentanoate + L-Glutamate (R01090, EC 2.6.1.42). Catalysed by branched-chain amino acid aminotransferase: IY59_19615.

Modules complete in this genome:
* Valine/isoleucine biosynthesis, pyruvate => valine / 2-oxobutanoate => isoleucine (M00019)
* Serine biosynthesis, glycerate-3P => serine (M00020)
* Cysteine biosynthesis, serine => cysteine (M00021)
* Shikimate pathway, phosphoenolpyruvate + erythrose-4P => chorismate (M00022)
* Tryptophan biosynthesis, chorismate => tryptophan (M00023)
* Phenylalanine biosynthesis, chorismate => phenylpyruvate => phenylalanine (M00024)
* Tyrosine biosynthesis, chorismate => HPP => tyrosine (M00025)
* Histidine biosynthesis, PRPP => histidine (M00026)
* Ornithine biosynthesis, glutamate => ornithine (M00028)
* Citrate cycle, first carbon oxidation, oxaloacetate => 2-oxoglutarate (M00010)
* Glycolysis, core module involving three-carbon compounds (M00002)
* PRPP biosynthesis, ribose-5P => PRPP (M00005)
* Pentose phosphate pathway, non-oxidative phase, fructose-6P => ribose-5P (M00007)
* Proline biosynthesis, glutamate => proline (M00015)
* Lysine biosynthesis, succinyl-DAP pathway, aspartate => lysine (M00016)
* Methionine biosynthesis, aspartate => homoserine => methionine (M00017)
* Threonine biosynthesis, aspartate => homoserine => threonine (M00018)
* Isoleucine biosynthesis, threonine => 2-oxobutanoate => isoleucine (M00570)
* Leucine biosynthesis, 2-oxoisovalerate => 2-oxoisocaproate (M00432)
* Arginine biosynthesis, ornithine => arginine (M00844)
